One subsystem of . (ModelSEED/MicrobiomeNotebooks), a genome-scale metabolic model of Clostridiales bacterium: 24 reactions and 44 genes.
The model file names no subsystems; reactions are grouped by the subsystem or pathway that their identifiers have in BiGG, VMH, KEGG or MetaCyc, so a group may be only a fragment of its pathway.

1. ATP:L-aspartate 4-phosphotransferase, EC 2.7.2.4
   ATP + L-Aspartate <=> ADP + 4-Phospho-L-aspartate  (cytosol)
   Genes: JCPJNN_24780

2. L-Aspartate-4-semialdehyde:NADP+ oxidoreductase (phosphorylating), EC 1.2.1.11
   NADPH + H+ + 4-Phospho-L-aspartate => NADP + Phosphate + L-Aspartate4-semialdehyde  (cytosol)
   Genes: JCPJNN_28715

3. L-Homoserine:NAD+ oxidoreductase, EC 1.1.1.3
   NAD + L-Homoserine <=> NADH + H+ + L-Aspartate4-semialdehyde  (cytosol)
   Genes: JCPJNN_24770

4. L-Homoserine:NADP+ oxidoreductase, EC 1.1.1.3
   NADP + L-Homoserine <=> NADPH + H+ + L-Aspartate4-semialdehyde  (cytosol)
   Genes: JCPJNN_24770

5. ATP:(R)-glycerate 3-phosphotransferase, EC 2.7.1.31
   ATP + Glycerate => ADP + H+ + 3-Phosphoglycerate  (cytosol)
   Genes: JCPJNN_03970 or JCPJNN_08690 or JCPJNN_12500 or JCPJNN_22065

6. 3-Phospho-D-glycerate:NAD+ 2-oxidoreductase, EC 1.1.1.95
   NAD + 3-Phosphoglycerate <=> NADH + H+ + 3-Phosphonooxypyruvate  (cytosol)
   Genes: JCPJNN_03160 or JCPJNN_05630 or JCPJNN_08605 or JCPJNN_08620 or JCPJNN_08660 or JCPJNN_12505 or JCPJNN_13435 or JCPJNN_15980 or JCPJNN_21080 or JCPJNN_23370

7. 3-Phosphoserine:2-oxoglutarate aminotransferase, EC 2.6.1.52
   2-Oxoglutarate + phosphoserine <=> L-Glutamate + 3-Phosphonooxypyruvate  (cytosol)
   Genes: JCPJNN_03165

8. Sarcosine:oxygen oxidoreductase (demethylating), EC 1.5.3.1
   H2O + O2 + Sarcosine => H2O2 + Glycine + Formaldehyde  (cytosol)
   Genes: JCPJNN_08905

9. 5,10-Methylenetetrahydrofolate:glycine hydroxymethyltransferase, EC 2.1.2.1
   H2O + Glycine + 5-10-Methylenetetrahydrofolate <=> L-Serine + Tetrahydrofolate  (cytosol)
   Genes: JCPJNN_24755

10. L-serine ammonia-lyase, EC 4.2.1.13, 4.3.1.17, 4.3.1.19
   L-Serine => NH3 + Pyruvate  (cytosol)
   Genes: JCPJNN_25925 or (JCPJNN_29015 and JCPJNN_29020)

11. L-serine hydro-lyase [adding 1-C-(indol-3-yl)glycerol 3-phosphate; L-tryptophan and glyceraldehyde-3-phosphate-forming], EC 4.2.1.20
   L-Serine + Indoleglycerol phosphate => H2O + L-Tryptophan + Glyceraldehyde3-phosphate  (cytosol)
   Genes: JCPJNN_25850 and JCPJNN_25855

12. S-aminomethyldihydrolipoylprotein:(6S)-tetrahydrofolate aminomethyltransferase (ammonia-forming), EC 2.1.2.10
   Tetrahydrofolate + S-Aminomethyldihydrolipoylprotein => NH3 + 5-10-Methylenetetrahydrofolate + Dihydrolipolprotein  (cytosol)
   Genes: JCPJNN_12145 and JCPJNN_12140

13. dihydrolipoylprotein:NAD+ oxidoreductase, EC 1.8.1.4
   NAD + Dihydrolipolprotein <=> NADH + H+ + Lipoylprotein  (cytosol)
   Genes: JCPJNN_12120

14. glycine:lipoylprotein oxidoreductase (decarboxylating and acceptor-aminomethylating), EC 1.4.4.2
   Glycine + H+ + Lipoylprotein => CO2 + S-Aminomethyldihydrolipoylprotein  (cytosol)
   Genes: JCPJNN_12130 or JCPJNN_12135

15. glycine:oxygen oxidoreductase (deaminating), EC 1.4.3.19, 1.4.3.2, 1.4.3.3
   H2O + O2 + Glycine => NH3 + H2O2 + Glyoxalate  (cytosol)
   Genes: JCPJNN_08895

16. L-threonine acetaldehyde-lyase (glycine-forming), EC 4.1.2.5
   L-Threonine <=> Glycine + Acetaldehyde  (cytosol)
   Genes: JCPJNN_25110

17. L-Allothreonine acetaldehyde-lyase, EC 4.1.2.48, 4.1.2.49, 4.1.2.5
   L-Allothreonine <=> Glycine + Acetaldehyde  (cytosol)
   Genes: JCPJNN_25110

18. ATP:L-homoserine O-phosphotransferase, EC 2.7.1.39
   ATP + L-Homoserine => ADP + H+ + O-Phospho-L-homoserine  (cytosol)
   Genes: JCPJNN_03790

19. O-phospho-L-homoserine phosphate-lyase (adding water;L-threonine-forming), EC 4.2.3.1, 4.2.99.2
   H2O + O-Phospho-L-homoserine => Phosphate + L-Threonine  (cytosol)
   Genes: JCPJNN_03490

20. L-threonine ammonia-lyase (2-oxobutanoate-forming), EC 4.3.1.19
   L-Threonine => NH3 + 2-Oxobutyrate  (cytosol)
   Genes: JCPJNN_25925

21. L-Threonine:NAD+ oxidoreductase, EC 1.1.1.103
   NAD + L-Threonine <=> NADH + H+ + L-2-Amino-acetoacetate  (cytosol)
   Genes: JCPJNN_25305

22. O-phospho-L-serine phosphohydrolase, EC 3.1.3.3
   H2O + phosphoserine => Phosphate + L-Serine  (cytosol)
   Genes: JCPJNN_22720

23. D-serine ammonia-lyase, EC 4.3.1.18
   D-Serine => NH3 + Pyruvate  (cytosol)
   Genes: JCPJNN_12115

24. choline dehydrogenase, EC 1.1.1.1
   NAD + Choline <=> NADH + H+ + Betaine aldehyde  (cytosol)
   Genes: JCPJNN_06325 or JCPJNN_08285 or JCPJNN_08880 or JCPJNN_08885 or JCPJNN_10035 or JCPJNN_14400 or JCPJNN_23580

Genes: JCPJNN_25925, JCPJNN_29015, JCPJNN_29020, JCPJNN_12120, JCPJNN_24780, JCPJNN_03970, JCPJNN_08690, JCPJNN_12500, JCPJNN_22065, JCPJNN_24755, JCPJNN_08895, JCPJNN_08905, JCPJNN_24770, JCPJNN_28715, JCPJNN_03790, JCPJNN_22720, JCPJNN_03490, JCPJNN_12130, JCPJNN_12135, JCPJNN_03160, JCPJNN_05630, JCPJNN_08605, JCPJNN_08620, JCPJNN_08660, JCPJNN_12505, JCPJNN_13435, JCPJNN_15980, JCPJNN_21080, JCPJNN_23370, JCPJNN_12145, JCPJNN_12140, JCPJNN_25305, JCPJNN_12115, JCPJNN_25110, JCPJNN_06325, JCPJNN_08285, JCPJNN_08880, JCPJNN_08885, JCPJNN_10035, JCPJNN_14400, JCPJNN_23580, JCPJNN_25850, JCPJNN_25855, JCPJNN_03165

Subsystem: Glycine, serine and threonine metabolism